# De Novo Triacylglycerol Biosynthesis TG(22:1(13Z)/22:5(4Z,7Z,10Z,13Z,16Z)/18:2(9Z,12Z)) (SMP0023681, PW024556)

Organism: Homo sapiens
Category: Metabolite Pathway / Metabolic

## Summary
A triglyceride (TG, triacylglycerol, TAG, or triacylglyceride) is an ester derived from glycerol and three fatty acids. Triglycerides are the main constituents of body fat in humans and other animals, as well as vegetable fat. They are also present in the blood to enable the bidirectional transference of adipose fat and blood glucose from the liver, and are a major component of human skin oils. (Wikipedia) De novo biosynthesis of triglycerides is also known as the phosphatidic acid pathway, and it is mainly associated with the liver and adipose tissue. All membrane-localized enzymes are coloured dark green in the image. First, dihydroxyacetone phosphate (or glycerone phosphate) from glycolysis is used by the cytosolic enzyme glycerol-3-phosphate dehydrogenase [NAD(+)] to synthesize sn-glycerol 3-phosphate. Second, the mitochondrial outer membrane enzyme glycerol-3-phosphate acyltransferase esterifies an acyl-group to the sn-1 position of sn-glycerol 3-phosphate to form 1-acyl-sn-glycerol 3-phosphate (lysophosphatidic acid or LPA). The next three steps are localized to the endoplasmic reticulum membrane. The enzyme 1-acyl-sn-glycerol-3-phosphate acyltransferase converts LPA into phosphatidic acid (1,2-diacyl-sn-glycerol 3-phosphate) by esterifying an acyl-group to the sn-2 position of the glycerol backbone. Next, magnesium-dependent phosphatidate phosphatase catalyzes the conversion of phosphatidic acid into diacylglycerol. Last, the enzyme diacylglycerol O-acyltransferase synthesizes triacylglycerol from diacylglycerol and a fatty acyl-CoA.

## Proteins
Glycerol-3-phosphate acyltransferase 1, mitochondrial (GPAM, Q9HCL2); Glycerol-3-phosphate dehydrogenase [NAD(+)], cytoplasmic (GPD1, P21695); 1-acyl-sn-glycerol-3-phosphate acyltransferase alpha (AGPAT1, Q99943); Diacylglycerol O-acyltransferase 1 (DGAT1, O75907); Phosphatidate phosphatase LPIN1 (LPIN1, Q14693)

## Metabolites
Coenzyme A; DG(22:1(13Z)/22:5(4Z,7Z,10Z,13Z,16Z)/0:0); Dihydroxyacetone phosphate; Erucoyl-CoA; Glycerol 3-phosphate; Hydrogen Ion; LPA(22:1(13Z)/0:0); Linoleoyl-CoA; NAD; NADH; Osbondoyl-CoA; PA(22:1(13Z)/22:5(4Z,7Z,10Z,13Z,16Z)); Phosphate; TG(22:1(13Z)/22:5(4Z,7Z,10Z,13Z,16Z)/18:2(9Z,12Z)); Water

## Reactions
1. NADH + Dihydroxyacetone phosphate + Hydrogen Ion => NAD + Glycerol 3-phosphate; catalyst: Glycerol-3-phosphate dehydrogenase [NAD(+)], cytoplasmic (GPD1)
2. Glycerol 3-phosphate + Erucoyl-CoA => Coenzyme A + LPA(22:1(13Z)/0:0); catalyst: Glycerol-3-phosphate acyltransferase 1, mitochondrial (GPAM)
3. LPA(22:1(13Z)/0:0) + Osbondoyl-CoA => Coenzyme A + PA(22:1(13Z)/22:5(4Z,7Z,10Z,13Z,16Z)); catalyst: 1-acyl-sn-glycerol-3-phosphate acyltransferase alpha (AGPAT1)
4. Water + PA(22:1(13Z)/22:5(4Z,7Z,10Z,13Z,16Z)) => DG(22:1(13Z)/22:5(4Z,7Z,10Z,13Z,16Z)/0:0) + Phosphate; catalyst: Phosphatidate phosphatase LPIN1 (LPIN1)
5. Linoleoyl-CoA + DG(22:1(13Z)/22:5(4Z,7Z,10Z,13Z,16Z)/0:0) => Coenzyme A + TG(22:1(13Z)/22:5(4Z,7Z,10Z,13Z,16Z)/18:2(9Z,12Z)); catalyst: Diacylglycerol O-acyltransferase 1 (DGAT1)

## Linked pathways
Glycolysis via Dihydroxyacetone phosphate

## References
PMID 18238778, PMID 21873652, PMID 16214399, PMID 8944226, PMID 24549054, PMID 7772607, PMID 14702039, PMID 17974005